One subsystem of AGORA2 Streptococcus pneumoniae TIGR4, a genome-scale metabolic model of Streptococcus pneumoniae TIGR4, version 2.01: 3 reactions and 2 genes.

1. Dimethylallyltranstransferase, EC 2.5.1.1
   Dimethylallyl diphosphate + Isopentenyl diphosphate -> Geranyl diphosphate + Diphosphate  (cytosol)
   Genes: unknown genes and SP_RS05920 and unknown gene

2. Geranyltranstransferase, EC 2.5.1.10
   Geranyl diphosphate + Isopentenyl diphosphate -> Farnesyl diphosphate + Diphosphate  (cytosol)
   Genes: unknown gene and SP_RS05920 and unknown genes

3. Farnesyltranstransferase (Trans, Trans, Cis-Geranylgeranyl Diphosphate-Generating), EC 2.5.1.-
   Farnesyl diphosphate + Isopentenyl diphosphate -> Diphosphate + trans,trans,cis-Geranylgeranyl diphosphate  (cytosol)
   Genes: SP_RS01280

Genes: SP_RS05920, SP_RS01280

Subsystem: Cholesterol metabolism